A KEGG organism pathway
Organism: Plantactinospora sp. BC1 (Prokaryotes > Bacteria > Actinomycetota > Plantactinospora) (part 2 of 2)
Derived from the reference map by orthology, which does not show that the pathway is active here.

[Further reactions]
L-Glutamate <=> L-Glutamine. 2 L-Glutamate + NADP+ <=> L-Glutamine + 2-Oxoglutarate + NADPH + H+ (R00114, EC 1.4.1.13). Catalysed by glutamate synthase (NADPH) large chain: C6361_27860; glutamate synthase (NADPH) small chain: gltD.
L-Glutamate <=> 2-Oxoglutarate. L-Glutamate + NAD+ + H2O <=> 2-Oxoglutarate + Ammonia + NADH + H+ (R00243, EC 1.4.1.2). Catalysed by glutamate dehydrogenase: C6361_21035.
2-Oxoglutarate <=> Succinyl-CoA. 2-Oxoglutarate + CoA + NAD+ <=> Succinyl-CoA + CO2 + NADH + H+ (R08549, EC 1.2.1.105). Catalysed by dihydrolipoyl dehydrogenase: lpdA; multifunctional 2-oxoglutarate metabolism enzyme: kgd (C6361_14340).
4-Aminobutanoate <=> Succinate semialdehyde. 4-Aminobutanoate + 2-Oxoglutarate <=> Succinate semialdehyde + L-Glutamate (R01648, EC 2.6.1.19). Catalysed by 4-aminobutyrate aminotransferase: C6361_25080.
L-Glutamate <=> L-Glutamyl-tRNA(Glu). tRNA(Glu) + L-Glutamate + ATP <=> L-Glutamyl-tRNA(Glu) + Diphosphate + AMP (R05578, EC 6.1.1.17). Catalysed by glutamyl-tRNA synthetase: C6361_33745.
(S)-4-Amino-5-oxopentanoate <=> 5-Aminolevulinate. 5-Aminolevulinate <=> (S)-4-Amino-5-oxopentanoate (R02272, EC 5.4.3.8). Catalysed by glutamate-1-semialdehyde 2,1-aminomutase: hemL (C6361_18540).
5-Aminolevulinate <=> Porphobilinogen. 2 5-Aminolevulinate <=> Porphobilinogen + 2 H2O (R00036, EC 4.2.1.24). Catalysed by porphobilinogen synthase: C6361_11800.
Porphobilinogen <=> Hydroxymethylbilane. 4 Porphobilinogen + H2O <=> Hydroxymethylbilane + 4 Ammonia (R00084, EC 2.5.1.61). Catalysed by hydroxymethylbilane synthase: C6361_11790.
Hydroxymethylbilane <=> Uroporphyrinogen III. Hydroxymethylbilane <=> Uroporphyrinogen III + H2O (R03165, EC 4.2.1.75). Catalysed by uroporphyrinogen-III synthase: C6361_32790; uroporphyrinogen III methyltransferase / synthase: C6361_11795.
Uroporphyrinogen III <=> Precorrin 2. 2 S-Adenosyl-L-methionine + Uroporphyrinogen III <=> 2 S-Adenosyl-L-homocysteine + Precorrin 2 (R03194, EC 2.1.1.107). Catalysed by uroporphyrin-III C-methyltransferase / precorrin-2 dehydrogenase / sirohydrochlorin ferrochelatase: cobA (C6361_30725); uroporphyrinogen III methyltransferase / synthase: C6361_11795.
Precorrin 2 <=> Sirohydrochlorin. Precorrin 2 + NAD+ <=> Sirohydrochlorin + NADH + H+ (R03947, EC 1.3.1.76). Catalysed by uroporphyrin-III C-methyltransferase / precorrin-2 dehydrogenase / sirohydrochlorin ferrochelatase: cobA.
Isocitrate <=> Glyoxylate. Isocitrate <=> Succinate + Glyoxylate (R00479, EC 4.1.3.1). Catalysed by isocitrate/methylisocitrate lyase: C6361_22235.
3-Phospho-D-glycerate <=> 3-Phosphonooxypyruvate. 3-Phospho-D-glycerate + NAD+ <=> 3-Phosphonooxypyruvate + NADH + H+ (R01513, EC 1.1.1.95). Catalysed by D-3-phosphoglycerate dehydrogenase / 2-oxoglutarate reductase: C6361_25370, C6361_30520.
D-Fructose 6-phosphate <=> D-Erythrose 4-phosphate. D-Fructose 6-phosphate + Orthophosphate <=> Acetyl phosphate + D-Erythrose 4-phosphate + H2O (R00761, EC 4.1.2.22). Catalysed by xylulose-5-phosphate/fructose-6-phosphate phosphoketolase: C6361_28595.
D-Fructose 6-phosphate <=> D-Fructose 1,6-bisphosphate. Diphosphate + D-Fructose 6-phosphate <=> Orthophosphate + D-Fructose 1,6-bisphosphate (R00764, EC 2.7.1.90). Catalysed by ATP-dependent phosphofructokinase / diphosphate-dependent phosphofructokinase: C6361_34795.
D-Ribose 5-phosphate <=> 5-Phospho-alpha-D-ribose 1-diphosphate. ATP + D-Ribose 5-phosphate <=> AMP + 5-Phospho-alpha-D-ribose 1-diphosphate (R01049, EC 2.7.6.1). Catalysed by ribose-phosphate pyrophosphokinase: C6361_02815, C6361_12310.
L-Serine <=> 5,10-Methylenetetrahydromethanopterin. L-Serine + 5,6,7,8-Tetrahydromethanopterin <=> 5,10-Methylenetetrahydromethanopterin + Glycine + H2O (R09099, EC 2.1.2.1). Catalysed by glycine hydroxymethyltransferase: C6361_03655, C6361_20615, glyA.
2-Phospho-D-glycerate <=> 3-Phospho-D-glycerate (R01518, EC 5.4.2.11). Catalysed by 2,3-bisphosphoglycerate-dependent phosphoglycerate mutase: C6361_11495.
alpha-D-Glucose 6-phosphate <=> beta-D-Fructose 6-phosphate (R02740, EC 5.3.1.9). Catalysed by glucose-6-phosphate isomerase: C6361_24585; glucose-6-phosphate isomerase, archaeal: C6361_30545.
Homogentisate <=> 4-Maleylacetoacetate. Homogentisate + Oxygen <=> 4-Maleylacetoacetate (R02519, EC 1.13.11.5). Catalysed by homogentisate 1,2-dioxygenase: C6361_10405.
Maleylpyruvate <=> 3-Fumarylpyruvate (R03868, EC 5.2.1.4). Catalysed by maleylpyruvate isomerase: C6361_24480.
4-Hydroxybenzoate <=> Phenol. 4-Hydroxybenzoate <=> Phenol + CO2 (R01238, EC 4.1.1.61). Catalysed by flavin prenyltransferase: C6361_18635.
3,4-Dihydroxybenzoate <=> 3-Carboxy-cis,cis-muconate. 3,4-Dihydroxybenzoate + Oxygen <=> 3-Carboxy-cis,cis-muconate (R01631, EC 1.13.11.3). Catalysed by protocatechuate 3,4-dioxygenase, alpha subunit: pcaG (C6361_06480); protocatechuate 3,4-dioxygenase, beta subunit: pcaH (C6361_06485).
Formate <=> CO2. Formate + NAD+ <=> H+ + CO2 + NADH (R00519, EC 1.17.1.9). Catalysed by formate dehydrogenase major subunit: C6361_04010, C6361_04015, C6361_09085, C6361_14950; formate dehydrogenase iron-sulfur subunit: C6361_04005, C6361_09090, C6361_14955; formate dehydrogenase subunit delta: C6361_09080; formate dehydrogenase subunit gamma: C6361_09095.
4-Hydroxybenzoate <=> 3,4-Dihydroxybenzoate. 4-Hydroxybenzoate + Oxygen + NADPH + H+ <=> 3,4-Dihydroxybenzoate + NADP+ + H2O (R01298, EC 1.14.13.2). Catalysed by p-hydroxybenzoate 3-monooxygenase: C6361_06530.
Formaldehyde <=> Formate. Formaldehyde + NAD+ + H2O <=> Formate + NADH + H+ (R00604, EC 1.2.1.46). Catalysed by glutathione-independent formaldehyde dehydrogenase: C6361_19350.
3-Hydroxybenzaldehyde <=> 3-Hydroxybenzoate. 3-Hydroxybenzaldehyde + NAD+ + H2O <=> 3-Hydroxybenzoate + NADH + H+ (R07667, EC 1.2.1.28). Catalysed by benzaldehyde dehydrogenase (NAD): C6361_06520.
4-Hydroxybenzaldehyde <=> 4-Hydroxybenzoate. 4-Hydroxybenzaldehyde + NAD+ + H2O <=> 4-Hydroxybenzoate + NADH + H+ (R01293, EC 1.2.1.28). Catalysed by benzaldehyde dehydrogenase (NAD): C6361_06520.
D-Gluconic acid <=> 6-Phospho-D-gluconate. ATP + D-Gluconic acid <=> ADP + 6-Phospho-D-gluconate (R01737, EC 2.7.1.12). Catalysed by gluconokinase: C6361_22595; gluconokinase: C6361_00025, C6361_09295.
2-Dehydro-3-deoxy-D-gluconate <=> (4S)-4,6-Dihydroxy-2,5-dioxohexanoate. 2-Dehydro-3-deoxy-D-gluconate + NAD+ <=> (4S)-4,6-Dihydroxy-2,5-dioxohexanoate + NADH + H+ (R01542, EC 1.1.1.127). Catalysed by 2-dehydro-3-deoxy-D-gluconate 5-dehydrogenase: C6361_00135, kduD (C6361_06290).
L-Aspartate 4-semialdehyde <=> (2S,4S)-4-Hydroxy-2,3,4,5-tetrahydrodipicolinate. L-Aspartate 4-semialdehyde + Pyruvate <=> (2S,4S)-4-Hydroxy-2,3,4,5-tetrahydrodipicolinate + H2O (R10147, EC 4.3.3.7). Catalysed by 4-hydroxy-tetrahydrodipicolinate synthase: dapA (C6361_15740), C6361_24815.
3-Oxopimeloyl-CoA <=> Glutaryl-CoA. 3-Oxopimeloyl-CoA + CoA <=> Glutaryl-CoA + Acetyl-CoA (R05586, EC 2.3.1.16). Catalysed by acetyl-CoA acyltransferase: C6361_15070, C6361_16885.
Xanthine <=> Urate. Xanthine + NAD+ + H2O <=> Urate + NADH + H+ (R02103, EC 1.17.1.4). Catalysed by xanthine dehydrogenase YagR molybdenum-binding subunit: C6361_05315, C6361_05975, C6361_18345, C6361_23085, C6361_28310; xanthine dehydrogenase YagS FAD-binding subunit: C6361_05310, C6361_05690, C6361_05970, C6361_18350, C6361_28305; xanthine dehydrogenase YagT iron-sulfur-binding subunit: C6361_05305, C6361_05685, C6361_05965, C6361_18355, C6361_28300.
Urate <=> 5-Hydroxyisourate. Urate + Oxygen + H2O <=> 5-Hydroxyisourate + Hydrogen peroxide (R02106, EC 1.7.3.3). Catalysed by urate oxidase: pucL (C6361_23935).
5-Hydroxyisourate <=> 5-Hydroxy-2-oxo-4-ureido-2,5-dihydro-1H-imidazole-5-carboxylate. 5-Hydroxyisourate + H2O <=> 5-Hydroxy-2-oxo-4-ureido-2,5-dihydro-1H-imidazole-5-carboxylate (R06601, EC 3.5.2.17). Catalysed by 5-hydroxyisourate hydrolase: uraH (C6361_23940).
5-Hydroxy-2-oxo-4-ureido-2,5-dihydro-1H-imidazole-5-carboxylate <=> (S)-Allantoin. 5-Hydroxy-2-oxo-4-ureido-2,5-dihydro-1H-imidazole-5-carboxylate <=> (S)-Allantoin + CO2 (R06604, EC 4.1.1.97). Catalysed by 2-oxo-4-hydroxy-4-carboxy-5-ureidoimidazoline decarboxylase: uraD (C6361_23945).
(S)-Allantoin <=> Allantoate. (S)-Allantoin + H2O <=> Allantoate (R02425, EC 3.5.2.5). Catalysed by allantoinase: allB (C6361_23905).
Allantoate <=> (S)-Ureidoglycolate + Urea. Allantoate + H2O <=> (S)-Ureidoglycolate + Urea (R02422, EC 3.5.3.4). Catalysed by allantoicase: C6361_23900.
Urea <=> HCO3- + Ammonia. Urea + 2 H2O <=> HCO3- + 2 Ammonia (R13420, EC 3.5.1.5). Catalysed by urease subunit alpha: C6361_08750, C6361_23360; urease subunit beta: C6361_08755, C6361_23355; urease subunit gamma: C6361_08760, C6361_23350.
Ammonia <=> L-Glutamine. ATP + L-Glutamate + Ammonia <=> ADP + Orthophosphate + L-Glutamine (R00253, EC 6.3.1.2). Catalysed by glutamine synthetase: C6361_16055, glnA (C6361_33435), glnA (C6361_33535).
1,3,7-Trimethyluric acid <=> 3,6,8-Trimethylallantoin. 1,3,7-Trimethyluric acid + Oxygen + 2 H2O <=> 3,6,8-Trimethylallantoin + CO2 + Hydrogen peroxide (R07981, EC 1.7.3.3). Catalysed by urate oxidase: pucL.
Acrylic acid <=> Propenoyl-CoA. Acetyl-CoA + Acrylic acid <=> Acetate + Propenoyl-CoA (R05509, EC 2.8.3.12). Catalysed by glutaconate CoA-transferase, subunit A: C6361_28500; glutaconate CoA-transferase, subunit B: C6361_28495.
Acrylic acid <=> Acrylamide. Acrylic acid + Ammonia <=> Acrylamide + H2O (R05551, EC 3.5.1.4). Catalysed by amidase: C6361_20245, C6361_21200, C6361_29370.
3'-Phosphoadenylyl sulfate <=> Adenylyl sulfate. 3'-Phosphoadenylyl sulfate + H2O <=> Adenylyl sulfate + Orthophosphate (R00508, EC 3.1.3.7). Catalysed by 3'(2'), 5'-bisphosphate nucleotidase: C6361_12325; bifunctional oligoribonuclease and PAP phosphatase NrnA: C6361_15965.
O-Succinyl-L-homoserine + Hydrogen sulfide <=> L-Homocysteine + Succinate (R01288, EC 2.5.1.48). Catalysed by cystathionine gamma-synthase: C6361_20240.
Methanethiol <=> Hydrogen sulfide. Methanethiol + Oxygen + H2O <=> Hydrogen sulfide + Formaldehyde + Hydrogen peroxide (R01851, EC 1.8.3.4). Catalysed by methanethiol oxidase: C6361_03880.
Thiosulfate <=> Sulfite. Thiosulfate + Cyanide ion <=> Sulfite + Thiocyanate (R01931, EC 2.8.1.1). Catalysed by thiosulfate/3-mercaptopyruvate sulfurtransferase: C6361_11200, C6361_15365, C6361_17460.
2-Dehydro-3-deoxy-L-galactonate <=> (4S)-4,6-Dihydroxy-2,5-dioxohexanoate. 2-Dehydro-3-deoxy-L-galactonate + NAD+ <=> (4S)-4,6-Dihydroxy-2,5-dioxohexanoate + NADH + H+ (R11035, EC 1.1.1.389). Catalysed by 2-dehydro-3-deoxy-L-galactonate 5-dehydrogenase: C6361_00130.
Parapyruvate <=> Pyruvate. Parapyruvate <=> 2 Pyruvate (R00008, EC 4.1.3.17). Catalysed by 4-hydroxy-4-methyl-2-oxoglutarate aldolase: ligK (C6361_05905).
D-Glucose 1-phosphate <=> UDP-glucose. UTP + D-Glucose 1-phosphate <=> Diphosphate + UDP-glucose (R00289, EC 2.7.7.9). Catalysed by UTP--glucose-1-phosphate uridylyltransferase: C6361_12130.
UDP-glucose <=> UDP-glucuronate. UDP-glucose + H2O + 2 NAD+ <=> UDP-glucuronate + 2 NADH + 2 H+ (R00286, EC 1.1.1.22). Catalysed by UDPglucose 6-dehydrogenase: C6361_20310.
4-Carboxy-4-hydroxy-2-oxoadipate <=> Pyruvate + Oxaloacetate. 4-Carboxy-4-hydroxy-2-oxoadipate <=> Oxaloacetate + Pyruvate (R00350, EC 4.1.3.17). Catalysed by 4-hydroxy-4-methyl-2-oxoglutarate aldolase: ligK.
Ethanol <=> Acetaldehyde. Ethanol + NAD+ <=> Acetaldehyde + NADH + H+ (R00754, EC 1.1.1.1). Catalysed by alcohol dehydrogenase, propanol-preferring: C6361_06645.
D-Fructose 1-phosphate <=> Glycerone phosphate. D-Fructose 1-phosphate <=> Glycerone phosphate + D-Glyceraldehyde (R02568, EC 4.1.2.13). Catalysed by fructose-bisphosphate aldolase, class II: C6361_21635, C6361_32470.
alpha-D-Glucose <=> beta-D-Glucose (R01602, EC 5.1.3.3). Catalysed by aldose 1-epimerase: C6361_19600.
beta-D-Glucose <=> D-Glucono-1,5-lactone. beta-D-Glucose + NAD+ <=> D-Glucono-1,5-lactone + NADH + H+ (R01520, EC 1.1.1.47). Catalysed by glucose 1-dehydrogenase: C6361_19630.
D-Glucono-1,5-lactone <=> D-Gluconic acid. D-Glucono-1,5-lactone + H2O <=> D-Gluconic acid (R01519, EC 3.1.1.17). Catalysed by gluconolactonase: C6361_01680.
beta-D-Glucose <=> D-Glucono-1,5-lactone. beta-D-Glucose + NADP+ <=> D-Glucono-1,5-lactone + NADPH + H+ (R01521, EC 1.1.1.47). Catalysed by glucose 1-dehydrogenase: C6361_19630.
beta-D-Glucose <=> beta-D-Glucose 6-phosphate. ATP + beta-D-Glucose <=> ADP + beta-D-Glucose 6-phosphate (R01600, EC 2.7.1.2). Catalysed by glucokinase: C6361_08865, C6361_10835, C6361_13575, C6361_25190, C6361_34860.
beta-D-Glucose <=> beta-D-Glucose 6-phosphate. Polyphosphate + beta-D-Glucose <=> Polyphosphate + beta-D-Glucose 6-phosphate (R02187, EC 2.7.1.63). Catalysed by polyphosphate glucokinase: C6361_27235.
alpha-D-Glucose <=> alpha-D-Glucose 6-phosphate. ATP + alpha-D-Glucose <=> ADP + alpha-D-Glucose 6-phosphate (R01786, EC 2.7.1.2). Catalysed by glucokinase: C6361_08865, C6361_10835, C6361_13575, C6361_25190, C6361_34860.
alpha-D-Glucose <=> alpha-D-Glucose 6-phosphate. Polyphosphate + alpha-D-Glucose <=> Polyphosphate + alpha-D-Glucose 6-phosphate (R02189, EC 2.7.1.63). Catalysed by polyphosphate glucokinase: C6361_27235.
D-Glucose 1-phosphate <=> alpha-D-Glucose 6-phosphate (R00959, EC 5.4.2.2). Catalysed by phosphoglucomutase: C6361_29110.
myo-Inositol <=> 2,4,6/3,5-Pentahydroxycyclohexanone. myo-Inositol + NAD+ <=> 2,4,6/3,5-Pentahydroxycyclohexanone + NADH + H+ (R01183, EC 1.1.1.18). Catalysed by myo-inositol 2-dehydrogenase / D-chiro-inositol 1-dehydrogenase: C6361_27840.
2,4,6/3,5-Pentahydroxycyclohexanone <=> 3D-3,5/4-Trihydroxycyclohexane-1,2-dione. 2,4,6/3,5-Pentahydroxycyclohexanone <=> 3D-3,5/4-Trihydroxycyclohexane-1,2-dione + H2O (R02782, EC 4.2.1.44). Catalysed by inosose dehydratase: C6361_04625.
3D-3,5/4-Trihydroxycyclohexane-1,2-dione <=> 5-Deoxy-D-glucuronate. 3D-3,5/4-Trihydroxycyclohexane-1,2-dione + H2O <=> 5-Deoxy-D-glucuronate (R08603, EC 3.7.1.22). Catalysed by 3D-(3,5/4)-trihydroxycyclohexane-1,2-dione acylhydrolase (decyclizing): iolD (C6361_24330).
5-Deoxy-D-glucuronate <=> 2-Deoxy-5-keto-D-gluconic acid (R08503, EC 5.3.1.30). Catalysed by 5-deoxy-glucuronate isomerase: iolB (C6361_06285), iolB (C6361_24325).
2-Deoxy-5-keto-D-gluconic acid <=> 2-Deoxy-5-keto-D-gluconic acid 6-phosphate. 2-Deoxy-5-keto-D-gluconic acid + ATP <=> 2-Deoxy-5-keto-D-gluconic acid 6-phosphate + ADP (R05661, EC 2.7.1.92). Catalysed by 5-dehydro-2-deoxygluconokinase: iolC (C6361_06840).
Cholesterol <=> Cholest-4-en-3-one. Cholesterol + Oxygen <=> Cholest-4-en-3-one + Hydrogen peroxide (R01459, EC 1.1.3.6). Catalysed by cholesterol oxidase: C6361_33060.
D-Glucuronate <=> D-Fructuronate (R01482, EC 5.3.1.12). Catalysed by glucuronate isomerase: C6361_10590.
Pyridoxine <=> Pyridoxal. Pyridoxine + NADP+ <=> Pyridoxal + NADPH + H+ (R01708, EC 1.1.1.65). Catalysed by pyridoxine 4-dehydrogenase: C6361_11025.
Pyridoxamine <=> Pyridoxal. Pyridoxamine + H2O + Oxygen <=> Pyridoxal + Ammonia + Hydrogen peroxide (R01710, EC 1.4.3.5). Catalysed by pyridoxamine 5'-phosphate oxidase: pdxH (C6361_19590).
Pyridoxine <=> Pyridoxal. Pyridoxine + Oxygen <=> Pyridoxal + Hydrogen peroxide (R01711, EC 1.4.3.5). Catalysed by pyridoxamine 5'-phosphate oxidase: pdxH.
L-Homoserine <=> O-Phospho-L-homoserine. ATP + L-Homoserine <=> ADP + O-Phospho-L-homoserine (R01771, EC 2.7.1.39). Catalysed by homoserine kinase: C6361_20540.
O-Phospho-L-homoserine <=> L-Threonine. O-Phospho-L-homoserine + H2O <=> L-Threonine + Orthophosphate (R01466, EC 4.2.3.1). Catalysed by threonine synthase: C6361_04310, C6361_07595, C6361_11040, C6361_13175, C6361_20510.
L-Threonine <=> Glycine. L-Threonine <=> Glycine + Acetaldehyde (R00751, EC 4.1.2.48). Catalysed by threonine aldolase: C6361_34615.
L-Homoserine <=> L-Aspartate 4-semialdehyde. L-Homoserine + NAD+ <=> L-Aspartate 4-semialdehyde + NADH + H+ (R01773, EC 1.1.1.3). Catalysed by homoserine dehydrogenase: C6361_20505.
L-Homoserine <=> L-Aspartate 4-semialdehyde. L-Homoserine + NADP+ <=> L-Aspartate 4-semialdehyde + NADPH + H+ (R01775, EC 1.1.1.3). Catalysed by homoserine dehydrogenase: C6361_20505.
Pectate <=> 4-(4-Deoxy-alpha-D-gluc-4-enuronosyl)-D-galacturonate. Pectate <=> 4-(4-Deoxy-alpha-D-gluc-4-enuronosyl)-D-galacturonate + Pectate (R02361, EC 4.2.2.2). Catalysed by pectate lyase: C6361_01120, C6361_10610, C6361_10615, C6361_21900, C6361_22340, C6361_24760, C6361_24765, C6361_25915, C6361_32390; pectate lyase: C6361_01025.
L-Rhamnose <=> L-Rhamnulose (R02437, EC 5.3.1.14). Catalysed by L-rhamnose isomerase / sugar isomerase: rhaI (C6361_30040).
L-Rhamnulose <=> L-Rhamnulose 1-phosphate. ATP + L-Rhamnulose <=> ADP + L-Rhamnulose 1-phosphate (R03014, EC 2.7.1.5). Catalysed by rhamnulokinase: C6361_30050.
D-Mannonate <=> D-Fructuronate. D-Mannonate + NAD+ <=> D-Fructuronate + NADH + H+ (R02454, EC 1.1.1.57). Catalysed by fructuronate reductase: C6361_10600.
epsilon-Caprolactone <=> 6-Hydroxyhexanoic acid. epsilon-Caprolactone + H2O <=> 6-Hydroxyhexanoic acid (R03751, EC 3.1.1.17). Catalysed by gluconolactonase: C6361_01680.
N-Succinyl-LL-2,6-diaminoheptanedioate <=> LL-2,6-Diaminoheptanedioate. N-Succinyl-LL-2,6-diaminoheptanedioate + H2O <=> Succinate + LL-2,6-Diaminoheptanedioate (R02734, EC 3.5.1.18). Catalysed by succinyl-diaminopimelate desuccinylase: C6361_07605, C6361_36140.
LL-2,6-Diaminoheptanedioate <=> meso-2,6-Diaminoheptanedioate (R02735, EC 5.1.1.7). Catalysed by diaminopimelate epimerase: C6361_15425.
meso-2,6-Diaminoheptanedioate <=> L-Lysine. meso-2,6-Diaminoheptanedioate <=> L-Lysine + CO2 (R00451, EC 4.1.1.20). Catalysed by diaminopimelate decarboxylase: C6361_01455, C6361_01865, C6361_14000, lysA (C6361_20500), lysA (C6361_24125).
2-Carboxy-2,5-dihydro-5-oxofuran-2-acetate <=> 3-Carboxy-cis,cis-muconate (R03307, EC 5.5.1.2). Catalysed by 3-carboxy-cis,cis-muconate cycloisomerase: pcaB (C6361_06475).
2-Carboxy-2,5-dihydro-5-oxofuran-2-acetate <=> 2-Oxo-2,3-dihydrofuran-5-acetate. 2-Carboxy-2,5-dihydro-5-oxofuran-2-acetate <=> 2-Oxo-2,3-dihydrofuran-5-acetate + CO2 (R03470, EC 4.1.1.44). Catalysed by 4-carboxymuconolactone decarboxylase: pcaC (C6361_06465).
D-Allose 6-phosphate <=> D-Allulose 6-phosphate (R09030, EC 5.3.1.6). Catalysed by ribose 5-phosphate isomerase B: C6361_07000, C6361_30615.
3-Hydroxy-3-(4-methylpent-3-en-1-yl)glutaryl-CoA <=> 7-Methyl-3-oxo-6-octenoyl-CoA. 3-Hydroxy-3-(4-methylpent-3-en-1-yl)glutaryl-CoA <=> 7-Methyl-3-oxo-6-octenoyl-CoA + Acetate (R08090, EC 4.1.3.4). Catalysed by hydroxymethylglutaryl-CoA lyase: C6361_17405.
7-Methyl-3-oxo-6-octenoyl-CoA <=> 5-Methylhex-4-enoyl-CoA + Acetyl-CoA. 7-Methyl-3-oxo-6-octenoyl-CoA + CoA <=> 5-Methylhex-4-enoyl-CoA + Acetyl-CoA (R08091, EC 2.3.1.16). Catalysed by acetyl-CoA acyltransferase: C6361_15070, C6361_16885.
(2E)-5-Methylhexa-2,4-dienoyl-CoA <=> 3-Hydroxy-5-methylhex-4-enoyl-CoA. (2E)-5-Methylhexa-2,4-dienoyl-CoA + H2O <=> 3-Hydroxy-5-methylhex-4-enoyl-CoA (R08093, EC 4.2.1.17). Catalysed by enoyl-CoA hydratase: C6361_25770.
5-Methyl-3-oxo-4-hexenoyl-CoA <=> 3-Methylcrotonyl-CoA. 5-Methyl-3-oxo-4-hexenoyl-CoA + CoA <=> 3-Methylcrotonyl-CoA + Acetyl-CoA (R08095, EC 2.3.1.16). Catalysed by acetyl-CoA acyltransferase: C6361_15070, C6361_16885.
4-Hydroxyphenylglyoxylate <=> 4-Hydroxybenzaldehyde. 4-Hydroxyphenylglyoxylate <=> 4-Hydroxybenzaldehyde + CO2 (R02672, EC 4.1.1.7). Catalysed by benzoylformate decarboxylase: C6361_06515, C6361_28915.
O-Phospho-L-serine <=> 3-Phosphonooxypyruvate. O-Phospho-L-serine + 2-Oxoglutarate <=> 3-Phosphonooxypyruvate + L-Glutamate (R04173, EC 2.6.1.52). Catalysed by phosphoserine aminotransferase: C6361_19580.
2,3,4,5-Tetrahydrodipicolinate <=> (2S,4S)-4-Hydroxy-2,3,4,5-tetrahydrodipicolinate. 2,3,4,5-Tetrahydrodipicolinate + NAD+ + H2O <=> (2S,4S)-4-Hydroxy-2,3,4,5-tetrahydrodipicolinate + NADH + H+ (R04198, EC 1.17.1.8). Catalysed by 4-hydroxy-tetrahydrodipicolinate reductase: C6361_15830.
2,3,4,5-Tetrahydrodipicolinate <=> (2S,4S)-4-Hydroxy-2,3,4,5-tetrahydrodipicolinate. 2,3,4,5-Tetrahydrodipicolinate + NADP+ + H2O <=> (2S,4S)-4-Hydroxy-2,3,4,5-tetrahydrodipicolinate + NADPH + H+ (R04199, EC 1.17.1.8). Catalysed by 4-hydroxy-tetrahydrodipicolinate reductase: C6361_15830.
Protoanemonin <=> cis-Acetylacrylate. Protoanemonin + H2O <=> cis-Acetylacrylate (R05510, EC 3.1.1.45). Catalysed by carboxymethylenebutenolidase: C6361_11035.
2,3,4,5-Tetrahydrodipicolinate <=> N-Succinyl-2-L-amino-6-oxoheptanedioate. Succinyl-CoA + 2,3,4,5-Tetrahydrodipicolinate + H2O <=> CoA + N-Succinyl-2-L-amino-6-oxoheptanedioate (R04365, EC 2.3.1.117). Catalysed by 2,3,4,5-tetrahydropyridine-2,6-dicarboxylate N-succinyltransferase: dapD (C6361_36135).
N-Succinyl-LL-2,6-diaminoheptanedioate <=> N-Succinyl-2-L-amino-6-oxoheptanedioate. N-Succinyl-LL-2,6-diaminoheptanedioate + 2-Oxoglutarate <=> N-Succinyl-2-L-amino-6-oxoheptanedioate + L-Glutamate (R04475, EC 2.6.1.17). Catalysed by acetylornithine/N-succinyldiaminopimelate aminotransferase: C6361_22815; N-succinyldiaminopimelate aminotransferase: C6361_32865.
cis-4-Carboxymethylenebut-2-en-4-olide <=> 2-Maleylacetate. cis-4-Carboxymethylenebut-2-en-4-olide + H2O <=> 2-Maleylacetate (R03893, EC 3.1.1.45). Catalysed by carboxymethylenebutenolidase: C6361_11035.
Chloroacetaldehyde <=> Chloroacetic acid. Chloroacetaldehyde + NAD+ + H2O <=> Chloroacetic acid + NADH + H+ (R05286, EC 1.2.1.3). Catalysed by aldehyde dehydrogenase (NAD+): C6361_00515, C6361_12590.
Chloroacetic acid <=> Glycolate. Chloroacetic acid + H2O <=> Glycolate + Hydrochloric acid (R05287, EC 3.8.1.3). Catalysed by haloacetate dehalogenase: C6361_04130.
trans-3-Chloro-2-propene-1-ol <=> trans-3-Chloroallyl aldehyde. trans-3-Chloro-2-propene-1-ol + NAD+ <=> trans-3-Chloroallyl aldehyde + NADH + H+ (R05233, EC 1.1.1.1). Catalysed by alcohol dehydrogenase, propanol-preferring: C6361_06645.
trans-3-Chloroallyl aldehyde <=> trans-3-Chloroacrylic acid. trans-3-Chloroallyl aldehyde + H2O <=> trans-3-Chloroacrylic acid + 2 H+ (R05237, EC 1.2.1.3). Catalysed by aldehyde dehydrogenase (NAD+): C6361_00515, C6361_12590.
cis-3-Chloro-2-propene-1-ol <=> cis-3-Chloroallyl aldehyde. cis-3-Chloro-2-propene-1-ol + NAD+ <=> cis-3-Chloroallyl aldehyde + NADH + H+ (R05234, EC 1.1.1.1). Catalysed by alcohol dehydrogenase, propanol-preferring: C6361_06645.
cis-3-Chloroallyl aldehyde <=> cis-3-Chloroacrylic acid. cis-3-Chloroallyl aldehyde + H2O <=> cis-3-Chloroacrylic acid + 2 H+ (R05238, EC 1.2.1.3). Catalysed by aldehyde dehydrogenase (NAD+): C6361_00515, C6361_12590.
Benzoylacetyl-CoA <=> Benzoyl-CoA. Benzoylacetyl-CoA + CoA <=> Benzoyl-CoA + Acetyl-CoA (R05506, EC 2.3.1.16). Catalysed by acetyl-CoA acyltransferase: C6361_15070, C6361_16885.
Phenylpropanoate <=> cis-3-(Carboxy-ethyl)-3,5-cyclo-hexadiene-1,2-diol. Phenylpropanoate + Oxygen + NADH + H+ <=> cis-3-(Carboxy-ethyl)-3,5-cyclo-hexadiene-1,2-diol + NAD+ (R06782, EC 1.14.12.19). Catalysed by 3-phenylpropionate/trans-cinnamate dioxygenase ferredoxin component: C6361_24635.
cis-2-Chloro-4-carboxymethylenebut-2-en-1,4-olide <=> 2-Chloromaleylacetate. cis-2-Chloro-4-carboxymethylenebut-2-en-1,4-olide + H2O <=> 2-Chloromaleylacetate (R05511, EC 3.1.1.45). Catalysed by carboxymethylenebutenolidase: C6361_11035.
trans-4-Carboxymethylenebut-2-en-4-olide <=> 2-Maleylacetate. trans-4-Carboxymethylenebut-2-en-4-olide + H2O <=> 2-Maleylacetate (R06838, EC 3.1.1.45). Catalysed by carboxymethylenebutenolidase: C6361_11035.
D-Mannonate <=> 2-Dehydro-3-deoxy-D-gluconate. D-Mannonate <=> 2-Dehydro-3-deoxy-D-gluconate + H2O (R05606, EC 4.2.1.8). Catalysed by mannonate dehydratase: C6361_22600.
2,5-Dichloro-carboxymethylenebut-2-en-4-olide <=> 2,5-Dichloro-4-oxohex-2-enedioate. 2,5-Dichloro-carboxymethylenebut-2-en-4-olide + H2O <=> 2,5-Dichloro-4-oxohex-2-enedioate (R06835, EC 3.1.1.45). Catalysed by carboxymethylenebutenolidase: C6361_11035.
1-Hydroxymethylnaphthalene <=> 1-Naphthaldehyde. 1-Hydroxymethylnaphthalene + NAD+ <=> 1-Naphthaldehyde + NADH + H+ (R06917, EC 1.1.1.1). Catalysed by alcohol dehydrogenase, propanol-preferring: C6361_06645.
(2-Naphthyl)methanol <=> 2-Naphthaldehyde. (2-Naphthyl)methanol + NAD+ <=> 2-Naphthaldehyde + NADH + H+ (R06927, EC 1.1.1.1). Catalysed by alcohol dehydrogenase, propanol-preferring: C6361_06645.
2-Phenylacetamide <=> Phenylacetic acid. 2-Phenylacetamide + H2O <=> Phenylacetic acid + Ammonia (R02540, EC 3.5.1.4). Catalysed by amidase: C6361_20245, C6361_21200, C6361_29370.
alpha-Oxo-benzeneacetic acid <=> Benzaldehyde. alpha-Oxo-benzeneacetic acid <=> Benzaldehyde + CO2 (R01764, EC 4.1.1.7). Catalysed by benzoylformate decarboxylase: C6361_06515, C6361_28915.
Benzamide <=> Benzoate. Benzamide + H2O <=> Benzoate + Ammonia (R05590, EC 3.5.1.4). Catalysed by amidase: C6361_20245, C6361_21200, C6361_29370.
5-Fluoromuconolactone <=> 2-Maleylacetate. 5-Fluoromuconolactone + H2O <=> 2-Maleylacetate + Hydrofluoric acid (R08120, EC 3.1.1.45). Catalysed by carboxymethylenebutenolidase: C6361_11035.
4-Fluoromuconolactone <=> 2-Maleylacetate. 4-Fluoromuconolactone + H2O <=> 2-Maleylacetate + Hydrofluoric acid (R08121, EC 3.1.1.45). Catalysed by carboxymethylenebutenolidase: C6361_11035.
L-Fucose <=> L-Fucono-1,5-lactone. L-Fucose + NAD+ <=> L-Fucono-1,5-lactone + NADH + H+ (R08926, EC 1.1.1.122). Catalysed by D-threo-aldose 1-dehydrogenase: C6361_00985, C6361_31490.
L-Fucono-1,5-lactone <=> L-Fuconate. L-Fucono-1,5-lactone + H2O <=> L-Fuconate (R10689, EC 3.1.1.120). Catalysed by L-fucono-1,5-lactonase: C6361_00990.
L-Fuconate <=> 2-Dehydro-3-deoxy-L-fuconate. L-Fuconate <=> 2-Dehydro-3-deoxy-L-fuconate + H2O (R03688, EC 4.2.1.68). Catalysed by L-fuconate dehydratase: C6361_00955, C6361_10595.
2,3,5-Trichlorodienelactone <=> 2,3,5-Trichloromaleylacetate. 2,3,5-Trichlorodienelactone + H2O <=> 2,3,5-Trichloromaleylacetate (R09136, EC 3.1.1.45). Catalysed by carboxymethylenebutenolidase: C6361_11035.
3-Chloro-2-methyldienelactone <=> 3-Chloro-2-methylmaleylacetate. 3-Chloro-2-methyldienelactone + H2O <=> 3-Chloro-2-methylmaleylacetate (R09220, EC 3.1.1.45). Catalysed by carboxymethylenebutenolidase: C6361_11035.
2-Chloro-5-methyl-cis-dienelactone <=> 2-Chloro-5-methylmaleylacetate. 2-Chloro-5-methyl-cis-dienelactone + H2O <=> 2-Chloro-5-methylmaleylacetate (R09222, EC 3.1.1.45). Catalysed by carboxymethylenebutenolidase: C6361_11035.
1D-chiro-Inositol <=> 1-Keto-D-chiro-inositol. 1D-chiro-Inositol + NAD+ <=> 1-Keto-D-chiro-inositol + NADH + H+ (R09951, EC 1.1.1.369). Catalysed by myo-inositol 2-dehydrogenase / D-chiro-inositol 1-dehydrogenase: C6361_27840.
Methanesulfonic acid <=> Sulfite. Methanesulfonic acid + Reduced FMN + Oxygen <=> FMN + Sulfite + H2O + Formaldehyde (R10206, EC 1.14.14.34, 1.14.14.5). Catalysed by FMN reductase: C6361_05705, C6361_05935; alkanesulfonate monooxygenase: C6361_05915.
3,24-Dioxocholest-4-en-26-oyl-CoA <=> 3-Oxochol-4-en-24-oyl-CoA. 3,24-Dioxocholest-4-en-26-oyl-CoA + CoA <=> 3-Oxochol-4-en-24-oyl-CoA + Propanoyl-CoA (R13467, EC 2.3.1.16). Catalysed by acetyl-CoA acyltransferase: C6361_15070, C6361_16885.
3,22-Dioxochol-4-en-24-oyl-CoA <=> 3-Oxopregnene-20-carboxyl-CoA. 3,22-Dioxochol-4-en-24-oyl-CoA + CoA <=> 3-Oxopregnene-20-carboxyl-CoA + Acetyl-CoA (R13471, EC 2.3.1.16). Catalysed by acetyl-CoA acyltransferase: C6361_15070, C6361_16885.
(2E)-3-[(3aS,4S,5R,7aS)-5-Hydroxy-7a-methyl-1-oxooctahydro-1H-inden-4-yl]prop-2-enoyl-CoA <=> 3-[(3aS,4S,5R,7aS)-5-Hydroxy-7a-methyl-1-oxooctahydro-1H-inden-4-yl]-3-hydroxypropanoyl-CoA. (2E)-3-[(3aS,4S,5R,7aS)-5-Hydroxy-7a-methyl-1-oxooctahydro-1H-inden-4-yl]prop-2-enoyl-CoA + H2O <=> 3-[(3aS,4S,5R,7aS)-5-Hydroxy-7a-methyl-1-oxooctahydro-1H-inden-4-yl]-3-hydroxypropanoyl-CoA (R13477, EC 4.2.1.-). Catalysed by enoyl-CoA hydratase: C6361_05360.
3-[(3aS,4S,5R,7aS)-5-Hydroxy-7a-methyl-1-oxooctahydro-1H-inden-4-yl]-3-oxopropanoyl-CoA <=> (3aS,4S,5R,7aS)-5-Hydroxy-7a-methyl-1-oxooctahydro-1H-indene-4-carboxyl-CoA + Acetyl-CoA. 3-[(3aS,4S,5R,7aS)-5-Hydroxy-7a-methyl-1-oxooctahydro-1H-inden-4-yl]-3-oxopropanoyl-CoA + CoA <=> (3aS,4S,5R,7aS)-5-Hydroxy-7a-methyl-1-oxooctahydro-1H-indene-4-carboxyl-CoA + Acetyl-CoA (R13479, EC 2.3.1.16). Catalysed by acetyl-CoA acyltransferase: C6361_15070, C6361_16885.
9-Carboxy-6-methyl-3,7-dioxononanoyl-CoA <=> 7-Carboxy-4-methyl-5-oxoheptanoyl-CoA. 9-Carboxy-6-methyl-3,7-dioxononanoyl-CoA + CoA <=> 7-Carboxy-4-methyl-5-oxoheptanoyl-CoA + Acetyl-CoA (R13483, EC 2.3.1.16). Catalysed by acetyl-CoA acyltransferase: C6361_15070, C6361_16885.

[Other genes on the map]
C6361_04445: carnitine dehydratase [K01796; EC 5.1.99.4]
C6361_26885: theronine dehydrogenase [K22969; EC 1.1.1.47]

This pathway is Microbial metabolism in diverse environments - Plantactinospora sp. BC1.
KEGG pathway plab01120

[Modules complete in this genome]
Pentose phosphate pathway (Pentose phosphate cycle) (M00004)
Pentose phosphate pathway, oxidative phase, glucose-6P => ribulose-5P (M00006)
Pentose phosphate pathway, non-oxidative phase, fructose-6P => ribose-5P (M00007)
Phosphate acetyltransferase-acetate kinase pathway, acetyl-CoA => acetate (M00579)
CAM (Crassulacean acid metabolism), dark (M00168)

[Related pathways]
Glycolysis / Gluconeogenesis; Citrate cycle (TCA cycle); Pentose phosphate pathway; Fructose and mannose metabolism; Ascorbate and aldarate metabolism; Purine metabolism; Glycine, serine and threonine metabolism; Lysine biosynthesis; Lysine degradation; Tyrosine metabolism; Phenylalanine metabolism; Chlorocyclohexane and chlorobenzene degradation; Benzoate degradation; Fluorobenzoate degradation; Inositol phosphate metabolism; Pyruvate metabolism; Xylene degradation; Toluene degradation; Polycyclic aromatic hydrocarbon degradation; Chloroalkane and chloroalkene degradation; Naphthalene degradation; Aminobenzoate degradation; Glyoxylate and dicarboxylate metabolism; Styrene degradation; Methane metabolism; Carbon fixation by Calvin cycle; Other carbon fixation pathways; Vitamin B6 metabolism; Nicotinate and nicotinamide metabolism; Pinene, camphor and geraniol degradation; Nitrogen metabolism; Sulfur metabolism; Caprolactam degradation; Steroid degradation
